One subsystem of blankName (kaist-sbml/BtaSBML2964), a genome-scale metabolic model of Homo sapiens: 8 reactions and 3 genes.

reaction | equation | compartment | EC | gene rule | PMID
(3S)-citramalyl-CoA hydro-lyase (itaconyl-CoA-forming) | (3S)-citramalyl-CoA <=> H2O + itaconyl-CoA | mitochondria | 4.2.1.56 | - | -
Itaconate:CoA ligase (GDP-forming) | CoA + GTP + itaconate <=> GDP + itaconyl-CoA + Pi | mitochondria | 6.2.1.5 | (SUCLG1 and SUCLG2) or (SUCLA2 and SUCLG1) | -
Itaconate:CoA ligase (ADP-forming) | ADP + itaconyl-CoA + Pi <=> ATP + CoA + itaconate | mitochondria | 6.2.1.5 | (SUCLG1 and SUCLG2) or (SUCLA2 and SUCLG1) | -
MAR08665 | (3S)-citramalyl-CoA <=> H2O + mesaconyl-CoA | mitochondria | 4.2.1.56 | - | -
MAR08667 | ADP + mesaconyl-CoA + Pi <=> ATP + CoA + mesaconate | mitochondria | 6.2.1.5 | (SUCLG1 and SUCLG2) or (SUCLA2 and SUCLG1) | -
MAR08668 | CoA + GTP + mesaconate <=> GDP + mesaconyl-CoA + Pi | mitochondria | 6.2.1.5 | (SUCLG1 and SUCLG2) or (SUCLA2 and SUCLG1) | -
MAR08669 | H2O + mesaconyl-CoA => acetyl-CoA + pyruvate | mitochondria | - | - | -
(3S)-citramalyl-CoA pyruvate-lyase (acetyl-CoA-forming) | (3S)-citramalyl-CoA => acetyl-CoA + pyruvate | mitochondria | 4.1.3.25 | - | -

Subsystem: C5-branched dibasic acid metabolism